Gut microbiome atlas model msp_1365: Riboflavin metabolism
Organism: Megasphaera sp. UBA1696 (metagenomic species pangenome msp_1365)
8 reactions.
The model file names no subsystems; reactions are grouped by the subsystem or pathway that their identifiers have in BiGG, VMH, KEGG or MetaCyc, so a group may be only a fragment of its pathway.

reaction | equation | compartment | EC | gene rule | PMID
GTP 7,8-8,9-dihydrolase (pyrophosphate-forming) | 3 H2O + GTP => PPi + Formate + H+ + 2,5-Diamino-6-(5'-phosphoribosylamino)-4-pyrimidineone | cytosol | 3.5.4.25 | - | -
2,5-Diamino-6-hydroxy-4-(5-phosphoribosylamino)-pyrimidine | H2O + H+ + 2,5-Diamino-6-(5'-phosphoribosylamino)-4-pyrimidineone => NH3 + 5-Amino-6--5-phosphoribosylaminouracil | cytosol | 3.5.4.26 | - | -
5-amino-6-(5-phosphoribitylamino)uracil:NADP+ 1'-oxidoreductase | NADPH + H+ + 5-Amino-6--5-phosphoribosylaminouracil => NADP + 5-Amino-6--5-phosphoribitylaminouracil | cytosol | 1.1.1.193 | - | -
pyrimidine phosphatase | H2O + 5-Amino-6--5-phosphoribitylaminouracil => Phosphate + H+ + 4--1-D-Ribitylamino-5-aminouracil | cytosol | 3.1.3.- | - | -
6,7-Dimethyl-8-(1-D-ribityl)lumazine:6,7-dimethyl-8-(1-D-ribityl) | 4--1-D-Ribitylamino-5-aminouracil + 3-4-dihydroxy-2-butanone4-phosphate <=> 2 H2O + Phosphate + H+ + 6-7-Dimethyl-8--1-D-ribityllumazine | cytosol | 2.5.1.9 | - | -
ATP:riboflavin 5'-phosphotransferase | ATP + Riboflavin => ADP + FMN | cytosol | 2.7.1.26 | - | -
ATP:FMN adenylyltransferase | ATP + FMN => PPi + FAD | cytosol | 2.7.7.2 | - | -
3,4-Dihydroxy-2-butanone 4-phosphate synthase | D-Ribulose5-phosphate => Formate + H+ + 3-4-dihydroxy-2-butanone4-phosphate | cytosol | 4.1.99.12 | - | -